One subsystem of Nostoc-punctiforme (paromita98/RECONSTRUCTION-OF-GENOME-SCALE-METABOLIC-MODEL), a genome-scale metabolic model of Nostoc punctiforme: 7 reactions and 3 genes.

reaction | equation | compartment | EC | gene rule | PMID
L-Aspartate:2-oxoglutarate aminotransferase | 2-Oxoglutarate + L-Aspartate <-> L-Glutamate + Oxaloacetate | cytosol | 2.6.1.1 | NC_010628_1_241149_239992 | -
L-Phenylalanine:2-oxoglutarate aminotransferase | 2-Oxoglutarate + L-Phenylalanine <-> L-Glutamate + Phenylpyruvate | cytosol | 2.6.1.1, 2.6.1.57, 2.6.1.27 | NC_010628_1_241149_239992 or NC_010628_1_4978524_4977415 | -
L-Tyrosine:2-oxoglutarate aminotransferase | 2-Oxoglutarate + L-Tyrosine <-> L-Glutamate + p-hydroxyphenylpyruvate | cytosol | 2.6.1.1 | NC_010628_1_241149_239992 or NC_010628_1_4978524_4977415 | -
L-Cysteine:2-oxoglutarate aminotransferase | 2-Oxoglutarate + L-Cysteine <-> L-Glutamate + Mercaptopyruvate | cytosol | 2.6.1.1 | NC_010628_1_241149_239992 or NC_010628_1_5222680_5223762 | -
L-Cysteate:2-oxoglutarate aminotransferase | 2-Oxoglutarate + L-Cysteate <-> L-Glutamate + 3-Sulfopyruvate | cytosol | 2.6.1.1 | NC_010628_1_241149_239992 | -
3-Sulfino-L-alanine:2-oxoglutarate aminotransferase | 2-Oxoglutarate + 3-Sulfinoalanine <-> L-Glutamate + 3-Sulfinopyruvate | cytosol | 2.6.1.1 | NC_010628_1_241149_239992 | -
L-erythro-4-Hydroxyglutamate:2-oxoglutarate aminotransferase | 2-Oxoglutarate + (2S,4R)-2-amino-4-hydroxypentanedioate <-> L-Glutamate + (2R)-2-hydroxy-4-oxopentanedioate | cytosol | 2.6.1.1 | NC_010628_1_241149_239992 | -

Genes: NC_010628_1_241149_239992, NC_010628_1_4978524_4977415, NC_010628_1_5222680_5223762

Subsystem: L-aspartate biosynthesis